SRR9206127.asm1 (Gibbons-Lab/2021_microbiome_course_data), a genome-scale metabolic model of an organism or community that the file does not name: subsystems with one or two reactions
The model file names no subsystems; reactions are grouped by the subsystem or pathway that their identifiers have in BiGG, VMH, KEGG or MetaCyc, so a group may be only a fragment of its pathway.

Alternate Carbon
1. 1,3-propanediol dehydrogenase
   H+ + L-Lactaldehyde + NADPH <=> 1,3-Propanediol + NADP+  (cytosol)
   Genes: k141_60_16
2. Manose epimerase
   D-Mannose <=> D-Glucose  (cytosol)

Pantothenate and CoA biosynthesis
1. 2-dehydropantoate formaldehyde-lyase (3-methyl-2-oxobutanoate-forming), EC 2.1.2.11, 4.1.2.12
   2-Dehydropantoate <=> 3-Methyl-2-oxobutanoate + Formaldehyde  (cytosol)
   Genes: k141_37_16
2. Pantoate---beta-alanine ligase, EC 6.3.2.1
   Beta-Alanine + ATP + (R)-Pantoate => AMP + H+ + (R)-Pantothenate + Diphosphate  (cytosol)
   Genes: k141_60_57

Urea cycle and metabolism of amino groups
1. 4-Aminobutyraldehyde:NAD+ oxidoreductase, EC 1.2.1.3
   4-Aminobutanal + H2O + NADP+ <=> 4-Aminobutanoate + 2 H+ + NADPH  (cytosol)

Transport of unknown mechanism
1. 4 Aminobenzoate mitochondrial transport via diffusion
   4-Aminobenzoate [cytosol] <=> 4-Aminobenzoate [extracellular space]
2. IBTOLt
   Isobutanol [cytosol] => Isobutanol [extracellular space]

PHB byosynthesis
1. Acetoacetyl CoA reductase, EC 1.1.1.36
   Acetoacetyl-CoA + H+ + NADPH <=> (R)-3-Hydroxybutyryl-CoA + NADP+  (cytosol)
   Genes: k141_49_57

Aminosugars metabolism
1. Phosphoacetylglucosamine mutase, EC 5.4.2.3
   N-Acetyl-D-glucosamine 6-phosphate <=> N-Acetyl-D-glucosamine 1-phosphate  (cytosol)

Alternate Carbon, Butanediol Metabolism
1. Acetoin dehydrogenase
   R Acetoin + CoA + NAD+ => Acetaldehyde + Acetyl-CoA + H+ + NADH  (cytosol)
   Genes: k141_38_172

Amino acid metabolism: Cysteine and Methionine metabolism
1. O-aceytlhomoserine thiol lyase
   O Acetyl L homoserine + Hydrogen sulfide => Acetate + L-Homocysteine + H+  (cytosol)
   Genes: k141_38_126

IMP Biosynthesis
1. Phosphoribosylaminoimidazole carboxylase, EC 4.1.1.21
   5-amino-1-(5-phospho-D-ribosyl)imidazole + CO2 <=> 5-amino-1-(5-phospho-D-ribosyl)imidazole-4-carboxylate + H+  (cytosol)
   Genes: k141_11_21 or k141_11_22 or (k141_11_21 and k141_11_22)

Glycerolipid metabolism
1. Alcohol dehydrogenase  glycerol  NADP, EC 1.1.1.2, 1.1.1.21, 1.1.1.372, 1.1.1.72
   D-Glyceraldehyde + H+ + NADPH <=> Glycerol + NADP+  (cytosol)
   Genes: k141_1_54 or k141_42_96 or k141_64_280

Ubiquinone Biosynthesis
1. S-adenosylmethione:2-demthylmenaquinone methyltransferase (menaquinone 8)
   2-Demethylmenaquinone 8 + S-Adenosyl-L-methionine + H+ => S-Adenosyl-L-homocysteine + Menaquinol 8  (cytosol)
   Genes: k141_64_88

beta-Alanine metabolism
1. Nalpha-(beta-alanyl)-L-histidine hydrolase IR
   L-Carnosine + H2O => Beta-Alanine + L-Histidine  (cytosol)
   Genes: k141_38_20 or k141_38_233 or k141_5_13
2. B alanine pyruvate aminotransferase, EC 2.6.1.18
   Beta-Alanine + Pyruvate <=> L-Alanine + Malonate semialdehyde  (cytosol)

Cofactor and Prosthetic Group Biosynthesis, Pantothenate and CoA Biosynthesis
1. ATP:pantetheine-4'-phosphate adenylyltransferase, EC 2.7.7.3
   ATP + H+ + Pantetheine 4'-phosphate => Dephospho-CoA + Diphosphate  (cytosol)
   Genes: k141_56_133

Sulfur metabolism
1. Adenosine 5'-phosphosulfate reductase;, EC 1.8.4.10
   Adenosine 5'-phosphosulfate + Reduced thioredoxin => AMP + 2 H+ + Sulfite + Oxidized thioredoxin  (cytosol)
   Genes: k141_38_36
2. Metanesulfonate reductase  NADPH2, EC 1.8.2.2
   Methanethiol + 3 H2O + 3 NADP+ <=> 4 H+ + Methanesulfonate + 3 NADPH  (cytosol)

Urea cycle/amino group metabolism
1. Arginase, EC 3.5.3.1
   L-Arginine + H2O => Ornithine + Urea  (cytosol)
   Genes: k141_1_148

Phenylalanine, tyrosine and tryptophan biosynthesis
1. ARNO
   L-Arogenate + NAD+ => CO2 + H+ + NADH + L-Tyrosine  (cytosol)
   Genes: k141_15_11
2. Quinate dehydrogenase  NADP
   NADP+ + Quinate <=> 3-Dehydroquinate + H+ + NADPH  (cytosol)
   Genes: k141_38_40

Nicotinate and nicotinamide metabolism
1. L-aspartate oxidase, EC 1.4.1.21
   L-Aspartate + NAD+ => 2 H+ + Iminoaspartate + NADH  (cytosol)
   Genes: k141_55_56
2. L-aspartate oxidase, EC 1.4.1.21
   L-Aspartate + NADP+ => 2 H+ + Iminoaspartate + NADPH  (cytosol)
   Genes: k141_55_56

Cell Envelope Biosynthesis, Cellulose Metabolism
1. Beta glucosidase  periplasmic
   Cellobiose + H2O => 2 D-Glucose  (periplasm)
   Genes: k141_63_255

ROS Detoxification
1. Catalase, EC 1.11.1.21, 1.11.1.6
   2 Hydrogen peroxide => 2 H2O + O2  (cytosol)
   Genes: k141_5_23 or k141_64_77
2. Superoxide dismutase, EC 1.15.1.1
   2 H+ + 2 Superoxide anion => Hydrogen peroxide + O2  (cytosol)
   Genes: k141_17_7

Other Amino Acid Metabolism
1. Choline dehydrogenase, EC 1.1.1.1
   Choline + NAD+ => Betaine aldehyde + H+ + NADH  (cytosol)
   Genes: k141_1_54 or k141_64_280

Other function
1. Choline dehydrogenase  FAD dependent, EC 1.1.99.1
   Choline + FAD => Betaine aldehyde + FADH2  (cytosol)
   Genes: k141_64_280

Membrane bioenergetics
1. Menaquinol oxidase  71 protons
   2 H+ [cytosol] + Menaquinol 7 [cytosol] + 0.5 O2 [cytosol] => H2O [cytosol] + 2 H+ [extracellular space] + Menaquinone 7 [cytosol]
   Genes: k141_1_112 or (k141_1_112 and k141_1_113)

Energy Metabolism
1. Menaquinone:FAD oxidoreductase
   FADH2 + Menaquinone 8 => FAD + Menaquinol 8  (cytosol)
   Genes: k141_59_155 or (k141_59_155 and k141_59_156)
2. Hydrogenase (menaquinone8: 2 protons)
   Hydrogen [cytosol] + 2 H+ [cytosol] + Menaquinone 8 [cytosol] => 2 H+ [extracellular space] + Menaquinol 8 [cytosol]
   Genes: k141_7_55

Cholesterol metabolism
1. Farnesyltranstransferase, EC 2.5.1.29
   Farnesyl diphosphate + Isopentenyl diphosphate => Geranylgeranyl diphosphate + Diphosphate  (cytosol)
   Genes: k141_36_15 or k141_63_117 or k141_64_195

Glucan Metabolism
1. Glucan hydrolysis by beta-1,4- and beta-1,3 glucosidase
   Beta-1,3/1,4-glucan (Barley, n=4, Glc beta1->3,4 Glc) + 3 H2O => 4 D-Glucose  (cytosol)
   Genes: k141_63_255 or k141_67_69
2. Glucan hydrolysis by beta-1,4- and beta-1,3 glucosidase
   Beta-1,3/1,4-glucan (Barley, n=6, Glc beta1->3,4 Glc) + 5 H2O => 6 D-Glucose  (cytosol)
   Genes: k141_63_255 or k141_67_69

Putative Transporters
1. 4-aminobutyrate/glutamate antiport
   4-Aminobutanoate [cytosol] + L-Glutamate [extracellular space] <=> 4-Aminobutanoate [extracellular space] + L-Glutamate [cytosol]
   Genes: k141_32_22

Glyoxylate Metabolism
1. Glycolate dehydrogenase (NAD), EC 1.1.1.26, 1.1.1.29, 1.1.1.79
   Glyoxylate + H+ + NADH => Glycolate + NAD+  (cytosol)
   Genes: k141_59_55

Photorespiration/Glyoxylate Degredation
1. Gylcine dehydrogenase (deamidating)
   Glyoxylate + H+ + NADH + Ammonium => Glycine + H2O + NAD+  (cytosol)
   Genes: k141_38_229

Glutathione metabolism
1. Glutathione peridoxase, EC 1.11.1.9
   2 Reduced glutathione + Hydrogen peroxide => Oxidized glutathione + 2 H2O  (cytosol)
   Genes: k141_38_153 or k141_63_121

Teichoic acid biosynthesis
1. Trans-hexaprenyltranstransferase, EC 2.5.1.-
   All trans Hexaprenyl diphosphate + Isopentenyl diphosphate => All-trans-Heptaprenyl diphosphate + Diphosphate  (cytosol)
   Genes: k141_64_195

Sulfite metabolism
1. 3-Mercaptopyruvate:Cyanide Sulfurtransferase
   Mercaptopyruvate + Sulfite => Pyruvate + Thiosulfate  (cytosol)

Citrate cycle (TCA cycle)
1. Isocitrate dehydrogenase (NAD), EC 1.1.1.286, 1.1.1.41
   Isocitrate + NAD+ <=> 2-Oxoglutarate + CO2 + NADH  (cytosol)
   Genes: k141_57_29

Fatty acid elongation
1. B-ketoacyl synthetase (palmitate, n-C16:0), EC 2.3.1.41, 2.3.1.85
   Acetyl-CoA + 20 H+ + 7 Malonyl CoA + 14 NADPH => 7 CO2 + 8 CoA + 6 H2O + Hexadecanoate (n-C16:0) + 14 NADP+  (cytosol)
   Genes: (k141_15_8 and k141_32_33) or (k141_15_8 and k141_49_57 and k141_60_128) or (k141_15_8 and k141_32_33 and k141_49_57 and k141_60_128 and k141_64_90)

Laminarine Metabolism
1. Laminaribiase
   H2O + Laminaribiose => 2 D-Glucose  (cytosol)
   Genes: k141_63_255 or k141_67_69

Lysine metabolism
1. Lysine racemase, EC 5.1.1.5, 5.1.1.9
   L-Lysine <=> D-Lysine  (cytosol)
   Genes: k141_67_41

Mannan Metabolism
1. Mannase
   H2O + Mannotriose (beta-1,4) => D-Mannose + Mannobiose (beta-1,4)  (cytosol)
   Genes: k141_4_17
2. Mannase
   H2O + Mannobiose (beta-1,4) => 2 D-Mannose  (cytosol)
   Genes: k141_4_17

Cofactor and Prosthetic Group Biosynthesis, Terpenoid backbone biosynthesis
1. 2-C-methyl-D-erythritol 4-phosphate cytidylyltransferase
   2-C-methyl-D-erythritol 4-phosphate + CTP + H+ => 4-(cytidine 5'-diphospho)-2-C-methyl-D-erythritol + Diphosphate  (cytosol)
   Genes: k141_60_64

Inositol phosphate metabolism
1. Myo Inositol 1 phosphate synthase, EC 5.5.1.4
   D-Glucose 6-phosphate => 1D-myo-Inositol 1-phosphate  (cytosol)

Cofactor biosynthesis: Folate biosynthesis
1. 5, 10 methylenetetrahydrofolate reductase NADPH, EC 1.5.1.20
   2 H+ + 5,10-Methylenetetrahydrofolate + NADPH => 5-Methyltetrahydrofolate + NADP+  (cytosol)
   Genes: k141_56_46 or k141_56_47

Other
1. Ammomnium proton dissociation
   H+ + Ammonia <=> Ammonium  (cytosol)
   Genes: none (spontaneous)

NO3 transport
1. Nitrate transport, extracellular
   Nitrate [extracellular space] <=> Nitrate [cytosol]

Biomass and maintenance functions
1. Nucleoside-triphosphatase (ATP), EC 3.6.1.15, 3.6.1.3, 3.6.1.5, 3.6.1.8, 3.6.3.1, 3.6.3.10, 3.6.3.11, 3.6.3.12, 3.6.3.14, 3.6.3.15, 3.6.3.16, 3.6.3.17, 3.6.3.18, 3.6.3.19, 3.6.3.2, 3.6.3.20, 3.6.3.21, 3.6.3.22, 3.6.3.23, 3.6.3.24, 3.6.3.25, 3.6.3.26, 3.6.3.27, 3.6.3.28, 3.6.3.29, 3.6.3.3, 3.6.3.30, 3.6.3.31, 3.6.3.32, 3.6.3.33, 3.6.3.34, 3.6.3.35, 3.6.3.36, 3.6.3.37, 3.6.3.38, 3.6.3.39, 3.6.3.4, 3.6.3.40, 3.6.3.41, 3.6.3.42, 3.6.3.43, 3.6.3.44, 3.6.3.46, 3.6.3.47, 3.6.3.48, 3.6.3.49, 3.6.3.5, 3.6.3.50, 3.6.3.51, 3.6.3.52, 3.6.3.53, 3.6.3.54, 3.6.3.6, 3.6.3.7, 3.6.3.8, 3.6.3.9, 3.6.4.1, 3.6.4.10, 3.6.4.11, 3.6.4.12, 3.6.4.13, 3.6.4.2, 3.6.4.3, 3.6.4.4, 3.6.4.5, 3.6.4.6, 3.6.4.7, 3.6.4.8, 3.6.4.9
   ATP + H2O => ADP + H+ + Phosphate  (cytosol)
   Genes: k141_59_209 or k141_63_144
2. ATP maintenance requirement, EC 3.6.1.15, 3.6.1.3, 3.6.1.5
   ATP + H2O => ADP + H+ + Phosphate  (cytosol)

Nitrite metabolism
1. NTRARz
   Nitrate + Reduced thioredoxin => H2O + Nitrite + Oxidized thioredoxin  (cytosol)
   Genes: k141_63_121

Ubiquinone and other terpenoid-quinone biosynthesis
1. R05611
   All-trans-Heptaprenyl diphosphate + Isopentenyl diphosphate => All-trans-Octaprenyl diphosphate + Diphosphate  (cytosol)

Vitamin B6 metabolism
1. P52O
   2-Oxoglutarate + Pyridoxamine 5'-phosphate => D-Glutamate + Pyridoxal 5'-phosphate  (cytosol)

Gluconeogenesis
1. Pyruvate dehydrogenase (lipoamide), EC 1.2.4.1
   H+ + Lipoamide + Pyruvate => S-Acetyldihydrolipoamide + CO2  (cytosol)
   Genes: k141_38_172
2. Pyruvate dehydrogenase (dihydrolipoamide) reversible, EC 2.3.1.12, 2.3.1.168
   S-Acetyldihydrolipoamide + CoA <=> Acetyl-CoA + Dihydrolipoamide  (cytosol)

Aromatic Compounds Degradation, Phenylacetyl CoA Catabolom
1. Phenethylamine pqq  oxidoreductase  deaminating
   H2O + Phenethylamine + Pyrroloquinoline-quinone => Ammonium + Phenylacetaldehyde + Reduced pyrroloquinoline-quinone  (periplasm)

Vitamins and Cofactor Biosynthesis
1. Phosphopantothenate-cysteine ligase, EC 6.3.2.5
   D-4'-Phosphopantothenate + CTP + L-Cysteine => N-((R)-4-Phosphopantothenoyl)-L-cysteine + CDP + H+ + Phosphate  (cytosol)
   Genes: k141_55_38

CoA Biosynthesis
1. 4'-Phosphopantothenate:L-cysteine ligase, EC 6.3.2.5
   D-4'-Phosphopantothenate + ATP + L-Cysteine => N-((R)-4-Phosphopantothenoyl)-L-cysteine + AMP + H+ + Diphosphate  (cytosol)
   Genes: k141_55_38

Translation
1. Pseudouridylate synthase
   Alpha-D-Ribose 5-phosphate + Uracil => H2O + Pseudouridine 5 phosphate  (cytosol)
   Genes: k141_63_16

PEP-dependent transporter
1. D-sorbitol transport via PEP:Pyr PTS
   Phosphoenolpyruvate [cytosol] + D-Sorbitol [extracellular space] => Pyruvate [cytosol] + D-Sorbitol 6-phosphate [cytosol]
   Genes: k141_49_62

Glycogen and sucrose metabolism
1. Sucrose phosphate synthase, EC 2.4.1.14
   D-Fructose 6-phosphate + UDPglucose => H+ + Sucrose 6-phosphate + UDP  (cytosol)
   Genes: k141_63_149

Thiamine metabolism
1. Thiamine diphosphokinase, EC 2.7.6.2
   ATP + Thiamin => AMP + H+ + Thiamine diphosphate  (cytosol)

Tryptophan metabolism
1. Tryptophan transaminase, EC 2.6.1.27
   2-Oxoglutarate + L-Tryptophan <=> L-Glutamate + Indolepyruvate  (cytosol)
   Genes: k141_1_124 or k141_59_30

Aminosugar metabolism
1. UDP-N-acetyl-D-glucosamine 2-epimerase (Hydrolysis), EC 3.2.1.183, 5.1.3.14, 5.1.3.7
   H2O + UDP-N-acetyl-D-glucosamine <=> N-Acetyl-D-mannosamine + H+ + UDP  (cytosol)
   Genes: k141_63_51 or k141_64_157
2. UDP-N-acetylglucosamine 4-epimerase, EC 5.1.3.2, 5.1.3.7
   UDP-N-acetyl-D-glucosamine <=> UDP-N-acetyl-D-galactosamine  (cytosol)
   Genes: k141_42_69 or k141_63_51

Peptidoglycan Metabolism
1. UDP-N-acetylglucosamine-N-acetylmuramyl-(pentapeptide)pyrophosphoryl-undecaprenol N-acetylglucosamine transferase, EC 2.4.1.227
   Undecaprenyl-diphospho-N-acetylmuramoyl-L-alanyl-gamma-D-glutamyl-L-lysyl-D-alanyl-D-alanine + UDP-N-acetyl-D-glucosamine => H+ + Undecaprenyl-diphospho-N-acetylmuramoyl-(N-acetylglucosamine)-L-alanyl-gamma-D-glutamyl-L-lysyl-D-alanyl-D-alanine + UDP  (cytosol)
   Genes: k141_64_214